ModelinRefCondition_e4p (SystemsBioinformatics/cbmpy): Ubiquinone and other pterpenoids biosynthesis
Organism: an organism or community that the file does not name
7 reactions.
The model file names no subsystems; reactions are grouped by the subsystem or pathway that their identifiers have in BiGG, VMH, KEGG or MetaCyc, so a group may be only a fragment of its pathway.

reaction | equation | compartment | EC | gene rule | PMID
1,4-dihydroxy-2-naphthoate phytyltransferase | 2 Oxidized ferredoxin + Phytyl diphosphate + 1,4-Dihydroxy-2-naphthoate => H+ + CO2 + Diphosphate + 2 Reduced ferredoxin + Demethylphylloquinone | cytosol | - | - | -
homogenitisate phytyltransferase | H+ + Homogentisate + Phytyl diphosphate => CO2 + Diphosphate + 2-Methyl-6-phytylquinol | cytosol | 2.5.1.115 | - | -
tocopherol cyclase (d) | 2-Methyl-6-phytylquinol => delta-Tocopherol | cytosol | 5.5.1.24 | - | -
tocopherol O-methyltransferase(2) | S-Adenosyl-L-methionine + delta-Tocopherol <=> H+ + S-Adenosyl-L-homocysteine + beta-Tocopherol | cytosol | 2.1.1.95 | - | -
2-methyl-6-phytylbenzoquinone methyltransferase | S-Adenosyl-L-methionine + 2-Methyl-6-phytylquinol <=> H+ + S-Adenosyl-L-homocysteine + 2,3-Dimethyl-5-phytylquinol | cytosol | 2.1.1.295 | - | -
tocopherol cyclase (g) | 2,3-Dimethyl-5-phytylquinol <=> gamma-Tocopherol | cytosol | 5.5.1.24 | - | -
tocopherol O-methyltransferase | S-Adenosyl-L-methionine + gamma-Tocopherol <=> H+ + S-Adenosyl-L-homocysteine + alpha-Tocopherol | cytosol | 2.1.1.95 | - | -